Glycerolipid metabolism - Mycobacterium tuberculosis variant bovis BCG Korea 1168P
KEGG pathway mbk00561
Organism: Mycobacterium tuberculosis variant bovis BCG Korea 1168P (Prokaryotes > Bacteria > Actinomycetota > Mycobacterium)
Derived from the reference map by orthology, which does not show that the pathway is active here.
Class: Metabolism > Lipid metabolism

Acylglycerol degradation (module M00098, complete in this genome)
Step 1: Triacylglycerol => 1,2-Diacyl-sn-glycerol. Triacylglycerol + H2O <=> 1,2-Diacyl-sn-glycerol + Fatty acid (R02250, EC 3.1.1.3). Catalysed by triacylglycerol lipase: K60_032140.
Step 2: 1,2-Diacyl-sn-glycerol => 1-Acylglycerol. 1,2-Diacyl-sn-glycerol + H2O <=> 1-Acylglycerol + Fatty acid (R02687, EC 3.1.1.3). Catalysed by triacylglycerol lipase: K60_032140.
Step 3: 1-Acylglycerol => Glycerol. 1-Acylglycerol + H2O <=> Glycerol + Fatty acid (R01351, EC 3.1.1.23). Catalysed by acylglycerol lipase: K60_002020.

Further reactions
sn-Glycerol 3-phosphate => 1-Acyl-sn-glycerol 3-phosphate. sn-Glycerol 3-phosphate + Acyl-CoA <=> 1-Acyl-sn-glycerol 3-phosphate + CoA (R00851, EC 2.3.1.15). Catalysed by glycerol-3-phosphate O-acyltransferase: K60_016500, K60_025760.
1-Acyl-sn-glycerol 3-phosphate => Phosphatidate. Phosphatidate + CoA <=> 1-Acyl-sn-glycerol 3-phosphate + Acyl-CoA (R02241, EC 2.3.1.51). Catalysed by 1-acyl-sn-glycerol-3-phosphate acyltransferase: K60_022630.
1,2-Diacyl-sn-glycerol => Triacylglycerol. Triacylglycerol + CoA <=> 1,2-Diacyl-sn-glycerol + Acyl-CoA (R02251, EC 2.3.1.20). Catalysed by wax synthase / diacylglycerol O-acyltransferase: K60_032480, K60_018530, K60_038740, K60_032040, K60_023680, K60_002420, K60_038790, K60_032030, K60_036160, K60_015280, K60_009560, K60_025780, K60_035110, K60_033630; diacylglycerol O-acyltransferase / trehalose O-mycolyltransferase / mycolyltransferase Ag85: K60_001440, K60_039460, K60_019750.
sn-Glycerol 3-phosphate => Glycerol. sn-Glycerol 3-phosphate + H2O <=> Glycerol + Orthophosphate (R00841, EC 3.1.3.21). Catalysed by glycerol-1-phosphatase: K60_017770.
Glycerol => sn-Glycerol 3-phosphate. ATP + Glycerol <=> ADP + sn-Glycerol 3-phosphate (R00847, EC 2.7.1.30). Catalysed by glycerol kinase: K60_038340.
1,2-Diacyl-sn-glycerol => Phosphatidate. ATP + 1,2-Diacyl-sn-glycerol <=> ADP + Phosphatidate (R02240, EC 2.7.1.107). Catalysed by diacylglycerol kinase (ATP): K60_023370.
D-Glyceraldehyde <=> D-Glycerate. D-Glyceraldehyde + NAD+ + H2O <=> D-Glycerate + NADH + H+ (R01752, EC 1.2.1.3). Catalysed by aldehyde dehydrogenase (NAD+): K60_002430, K60_001630, K60_008210.
D-Glycerate => 2-Phospho-D-glycerate. D-Glycerate + ATP <=> 2-Phospho-D-glycerate + ADP (R08572, EC 2.7.1.165). Catalysed by glycerate 2-kinase: K60_022870.
Glycerol <=> D-Glyceraldehyde. Glycerol + NADP+ <=> D-Glyceraldehyde + NADPH + H+ (R01041, EC 1.1.1.2). Catalysed by alcohol dehydrogenase (NADP+): K60_031580.

Compounds on the reference map, across all species
UDP-glucose; Acyl-CoA; sn-Glycerol 3-phosphate; D-Glucose 1-phosphate; Glycerone phosphate; Glycerol; Fatty acid; Acyl-[acyl-carrier protein]; Glycerone; 3-Phospho-D-glycerate; D-Glycerate; Phosphatidate; Triacylglycerol; D-Glyceraldehyde; 2-Phospho-D-glycerate; 1,2-Diacyl-sn-glycerol; 1-Acyl-sn-glycerol 3-phosphate; 3-Hydroxypropanal; 1-Acylglycerol; Acyl phosphate; Propane-1,3-diol; 1,2-Diacyl-3-beta-D-galactosyl-sn-glycerol; 3-D-Glucosyl-1,2-diacylglycerol; 2-Acyl-3-O-(beta-D-galactosyl)-sn-glycerol; 1,2-Diacyl-3-[3-(alpha-D-N-acetylneuraminyl)-beta-D-galactosyl]-sn-glycerol; 3-beta-D-Galactosyl-sn-glycerol; Digalactosyl-diacylglycerol; Acyl1-monogalactosyl-diacylglycerol; Diglucosyldiacylglycerol; Glycerophosphoglycoglycerolipid; Lipoteichoic acid; 1,2-Diacyl-3-alpha-D-glucosyl-sn-glycerol; alpha-Kojibiosyldiacylglycerol; UDP-6-sulfoquinovose; Sulfoquinovosyldiacylglycerol; Glycerophosphoglycoglycerolipid; Lipoteichoic acid; 1,2-Diacyl-3-O-[beta-D-galactosyl-(1->6)-beta-D-galactosyl]-sn-glycerol

Modules complete in this genome
Acylglycerol degradation (M00098)

Related pathways
Glycolysis / Gluconeogenesis; Fatty acid degradation; Glycerophospholipid metabolism
